One subsystem of C_scindens_ATCC35704 (cumbof/muODE), a genome-scale metabolic model of an organism or community that the file does not name: 24 reactions and 7 genes.

- L-Serine -> Pyruvate + NH3 in the cytosol. L-serine ammonia-lyase (EC 4.3.1.19), encoded by CP036170_1_606.
- H+ + 2 Pyruvate -> CO2 + ALCTT in the cytosol. pyruvate:pyruvate acetaldehydetransferase (decarboxylating) (EC 2.2.1.6), encoded by CP036170_1_2787 or CP036170_1_3329.
- ALCTT + TPP <-> Pyruvate + 2-Hydroxyethyl-ThPP in the cytosol. 2-Acetolactate pyruvate-lyase (carboxylating) (EC 2.2.1.6), encoded by CP036170_1_2787 or CP036170_1_3329.
- H+ + Pyruvate + TPP -> CO2 + 2-Hydroxyethyl-ThPP in the cytosol. pyruvate:thiamin diphosphate acetaldehydetransferase (decarboxylating) (EC 2.2.1.6), encoded by CP036170_1_2787 or CP036170_1_3329.
- 2-Hydroxyethyl-ThPP + 2-Oxobutyrate <-> TPP + 2-Aceto-2-hydroxybutanoate in the cytosol. (S)-2-Aceto-2-hydroxybutanoate pyruvate-lyase (carboxylating) (EC 2.2.1.6), encoded by CP036170_1_2787 or CP036170_1_3329.
- TPP + (2S)-2-hydroxy-2-methyl-3-oxobutanoate <-> Pyruvate + 2-Hydroxyethyl-ThPP in the cytosol. (S)-2-Acetolactate pyruvate-lyase (carboxylating) (EC 2.2.1.6), encoded by CP036170_1_2787 or CP036170_1_3329.
- H+ + Pyruvate + 2-Oxobutyrate -> CO2 + 2-Aceto-2-hydroxybutanoate in the cytosol. pyruvate:2-oxobutanoate acetaldehydetransferase (decarboxylating) (EC 2.2.1.6), encoded by CP036170_1_2787 or CP036170_1_3329.
- 2-Aceto-2-hydroxybutanoate <-> (R)-3-Hydroxy-3-methyl-2-oxopentanoate in the cytosol. (S)-2-Aceto-2-hydroxybutanoate:NADP+ oxidoreductase (isomerizing) (EC 1.1.1.86), encoded by CP036170_1_3081.
- NADP + 2,3-Dihydroxy-3-methylvalerate <-> H+ + NADPH + (R)-3-Hydroxy-3-methyl-2-oxopentanoate in the cytosol. (R)-2,3-Dihydroxy-3-methylpentanoate:NADP+ oxidoreductase (isomerizing) (EC 1.1.1.86), encoded by CP036170_1_3081.
- H+ + NADPH + 2-Aceto-2-hydroxybutanoate <-> NADP + 2,3-Dihydroxy-3-methylvalerate in the cytosol. ketol-acid reductoisomerase (2-Acetolactate) (EC 1.1.1.86), encoded by CP036170_1_3081.
- 2,3-Dihydroxy-3-methylvalerate -> H2O + 3MOP in the cytosol. (R)-2,3-Dihydroxy-3-methylpentanoate hydro-lyase (EC 4.2.1.9), encoded by CP036170_1_2786.
- 2-Oxoglutarate + L-Isoleucine <-> L-Glutamate + 3MOP in the cytosol. L-Isoleucine:2-oxoglutarate aminotransferase (EC 2.6.1.42), encoded by CP036170_1_3327.
- 2-Oxoglutarate + L-Leucine <-> L-Glutamate + 4MOP in the cytosol. L-Leucine:2-oxoglutarate aminotransferase (EC 2.6.1.42), encoded by CP036170_1_3327.
- 2-Oxoglutarate + L-Valine <-> L-Glutamate + 3-Methyl-2-oxobutanoate in the cytosol. L-Valine:2-oxoglutarate aminotransferase (EC 2.6.1.42), encoded by CP036170_1_3327.
- 2,3-Dihydroxy-3-methylvalerate -> H2O + (R)-2-Oxo-3-methylpentanoate in the cytosol. dihydroxy-acid dehydratase (2,3-dihydroxy-3-methylpentanoate) (EC 4.2.1.9), encoded by CP036170_1_2786.
- H+ + 2 Pyruvate -> CO2 + (2S)-2-hydroxy-2-methyl-3-oxobutanoate in the cytosol. pyruvate:pyruvate acetaldehydetransferase (decarboxylating) (EC 2.2.1.6), encoded by CP036170_1_2787 or CP036170_1_3329.
- NADP + (2R)-2,3-dihydroxy-3-methylbutanoate <-> H+ + NADPH + (2S)-2-hydroxy-2-methyl-3-oxobutanoate in the cytosol. (R)-2,3-Dihydroxy-3-methylbutanoate:NADP+ oxidoreductase (isomerizing) (EC 1.1.1.86), encoded by CP036170_1_3081.
- (2S)-2-hydroxy-2-methyl-3-oxobutanoate <-> 2-Oxo-3-hydroxyisovalerate in the cytosol. (S)-2-Acetolactate methylmutase (EC 1.1.1.86), encoded by CP036170_1_3081.
- NADP + 2,3-Dihydroxy-isovalerate <-> H+ + NADPH + 2-Oxo-3-hydroxyisovalerate in the cytosol. (R)-2,3-Dihydroxy-3-methylbutanoate:NADP+ oxidoreductase (isomerizing) (EC 1.1.1.86), encoded by CP036170_1_3081.
- H+ + ALCTT + NADPH -> NADP + 2,3-Dihydroxy-isovalerate in the cytosol. 2,3-Dihydroxy-3-methylbutanoate:NADP+ oxidoreductase (isomerizing) (EC 1.1.1.86), encoded by CP036170_1_3081.
- 2,3-Dihydroxy-isovalerate -> H2O + 3-Methyl-2-oxobutanoate in the cytosol. 2,3-Dihydroxy-3-methylbutanoate hydro-lyase (EC 4.2.1.9), encoded by CP036170_1_2786.
- L-Threonine -> NH3 + 2-Oxobutyrate in the cytosol. L-threonine ammonia-lyase (2-oxobutanoate-forming) (EC 4.3.1.19), encoded by CP036170_1_2858.
- (2R)-2,3-dihydroxy-3-methylbutanoate -> H2O + 3-Methyl-2-oxobutanoate in the cytosol. (R)-2,3-Dihydroxy-3-methylbutanoate hydro-lyase (EC 4.2.1.9), encoded by CP036170_1_2786.
- H2O + 2-iminiopropanoate -> Pyruvate + NH3 in the cytosol. 2-iminopropanoate deaminase (EC 3.5.99.10), no gene assigned.

Genes: CP036170_1_2787, CP036170_1_3329, CP036170_1_606, CP036170_1_2858, CP036170_1_3327, CP036170_1_2786, CP036170_1_3081

Subsystem: L-isoleucine biosynthesis I (from threonine)